Phenylalanine metabolism in Gardnerella vaginalis
Subsystem of 2702.461 (emmamglass/bacterialvaginosis_interactions), a genome-scale metabolic model of Gardnerella vaginalis. It holds 8 reactions and 10 genes.
The model file names no subsystems; reactions are grouped by the subsystem or pathway that their identifiers have in BiGG, VMH, KEGG or MetaCyc, so a group may be only a fragment of its pathway.
Gene identifiers with a prefix, such as gva:HMPREF0424_0235, appear to be sequence matches in KEGG and can belong to other species.

reaction | equation | compartment | EC | gene rule | PMID
rxn38254_c: Phenylalanine Transaminase | Phenylpyruvate + L-Glutamate <=> L-Phenylalanine + 2-Oxoglutarate | cytosol | 2.6.1.1, 2.6.1.5, 2.6.1.57 | gva:HMPREF0424_0235 or gva:HMPREF0424_1220 | -
rxn01037_c: N-Benzoylglycine amidohydrolase | Hippurate + H2O <=> Glycine + Benzoate | cytosol | 3.5.1.32 | paf:PAM18_2040 | -
rxn04598_c: trans-Cinnamate,NADH:oxygen oxidoreductase (2,3-hydroxylating) | O2 + (E)-Cinnamate + NADH + H+ => cis-3-(3-Carboxyethenyl)-3,5-cyclohexadiene-1,2-diol + NAD | cytosol | 1.14.12.19 | soh:D1869_14870 | -
rxn04597_c: 3-phenylpropanoate,NADH:oxygen oxidoreductase (2,3-hydroxylating) | Phenylpropanoate + NADH + O2 + H+ => cis-3-(3-carboxyethyl)-3,5-cyclohexadiene-1,2-diol + NAD | cytosol | 1.14.12.19 | soh:D1869_14870 | -
rxn32389_c: 2-phenylacetamide amidohydrolase | 2-Phenylacetamide + H2O + H+ <=> NH3 + PACT | cytosol | 3.5.1.4 | lagg:B0E33_10030 | -
rxn30045_c: Phenylacetate-Coa Ligase | PACT + ATP + CoA => Phenylacetyl-CoA + PPi + AMP + 2 H+ | cytosol | 6.2.1.30 | dba:Dbac_1405 or dov:DSCO28_35770 or dwd:DSCW_47150 | -
rxn01004_c: Phenylpyruvate keto-enol-isomerase | Phenylpyruvate <=> enol-Phenylpyruvate | cytosol | 5.3.2.1 | pmf:P9303_17651 | -
rxn32711_c: Acetaldehyde Dehydrogenase (Acetylating) | Acetaldehyde + NAD + CoA <=> NADH + Acetyl-CoA + H+ | cytosol | 1.2.1.10 | gva:HMPREF0424_0254 | -